Cardiolipin Biosynthesis CL(i-12:0/a-13:0/i-20:0/i-21:0)[rac] (SMP0408477)

Organism: Mus musculus
Category: Metabolite Pathway / Metabolic

Summary
Cardiolipin (CL) is an important component of the inner mitochondrial membrane where it constitutes about 20% of the total lipid composition. It is essential for the optimal function of numerous enzymes that are involved in mitochondrial energy metabolism (Wikipedia). Cardiolipin biosynthesis occurs mainly in the mitochondria, but there also exists an alternative synthesis route for CDP-diacylglycerol that takes place in the endoplasmic reticulum. This second route may supplement this pathway. All membrane-localized enzymes are coloured dark green in the image. First, dihydroxyacetone phosphate (or glycerone phosphate) from glycolysis is used by the cytosolic enzyme glycerol-3-phosphate dehydrogenase [NAD(+)] to synthesize sn-glycerol 3-phosphate. Second, the mitochondrial outer membrane enzyme glycerol-3-phosphate acyltransferase esterifies an acyl-group to the sn-1 position of sn-glycerol 3-phosphate to form 1-acyl-sn-glycerol 3-phosphate (lysophosphatidic acid or LPA). Third, the enzyme 1-acyl-sn-glycerol-3-phosphate acyltransferase converts LPA into phosphatidic acid (PA or 1,2-diacyl-sn-glycerol 3-phosphate) by esterifying an acyl-group to the sn-2 position of the glycerol backbone. PA is then transferred to the inner mitochondrial membrane to continue cardiolipin synthesis. Fourth, magnesium-dependent phosphatidate cytidylyltransferase catalyzes the conversion of PA into CDP-diacylglycerol. Fifth, CDP-diacylglycerol--glycerol-3-phosphate 3-phosphatidyltransferase synthesizes phosphatidylglycerophosphate (PGP). Sixth, phosphatidylglycerophosphatase and protein-tyrosine phosphatase dephosphorylates PGP to form phosphatidylglycerol (PG). Last, cardiolipin synthase catalyzes the synthesis of cardiolipin by transferring a phosphatidyl group from a second CDP-diacylglycerol to PG. It requires a divalent metal cation cofactor.

Proteins
Glycerol-3-phosphate dehydrogenase [NAD(+)], cytoplasmic (Gpd1, P13707); Glycerol-3-phosphate dehydrogenase [NAD(+)], cytoplasmic (Gpd1, Q5DTS5); 1-Acyl-sn-glycerol-3-phosphate acyltransferase epsilon (Agpat5, Q9D1E8); 1-acyl-sn-glycerol-3-phosphate acyltransferase epsilon (Agpat5, Q8CGN6); Phosphatidate cytidylyltransferase 2 (Cds2, Q99L43); Phosphatidate cytidylyltransferase 2 (Cds2, Q6NSU1); CDP-diacylglycerol--glycerol-3-phosphate 3-phosphatidyltransferase, mitochondrial (Pgs1, Q8BHF7); CDP-diacylglycerol--glycerol-3-phosphate 3-phosphatidyltransferase, mitochondrial (Pgs1, Q8R4R7); Phosphatidylglycerophosphatase and protein-tyrosine phosphatase 1 (Ptpmt1, Q66GT5); Phosphatidylglycerophosphatase and protein-tyrosine phosphatase 1 (Ptpmt1, Q9D622); Glycerol-3-phosphate acyltransferase; Cardiolipin synthase

Genes in the diagram
Gpam, Crls1

Metabolites
Anteisotridecanoyl-CoA; CDP-DG(i-12:0/a-13:0); CDP-DG(i-20:0/i-21:0); Coenzyme A; Cytidine monophosphate; Cytidine triphosphate; Dihydroxyacetone phosphate; Glycerol 3-phosphate; Hydrogen Ion; Isododecanoyl-CoA; LysoPA(i-12:0/0:0); NAD; NADH; PA(i-12:0/a-13:0); PG(16:0/16:0); PGP(i-12:0/a-13:0); Phosphate; Pyrophosphate; Water

Reactions among these elements
1. Dihydroxyacetone phosphate + NADH => Glycerol 3-phosphate + NAD; enzyme: Glycerol-3-phosphate dehydrogenase [NAD(+)], cytoplasmic (Gpd1)
2. Isododecanoyl-CoA + Glycerol 3-phosphate => Coenzyme A + LysoPA(i-12:0/0:0); enzyme: Glycerol-3-phosphate acyltransferase
3. LysoPA(i-12:0/0:0) + Anteisotridecanoyl-CoA => PA(i-12:0/a-13:0) + Coenzyme A; enzyme: 1-Acyl-sn-glycerol-3-phosphate acyltransferase epsilon
4. Cytidine triphosphate + PA(i-12:0/a-13:0) => Pyrophosphate + CDP-DG(i-12:0/a-13:0); enzyme: Phosphatidate cytidylyltransferase 2
5. CDP-DG(i-12:0/a-13:0) + Glycerol 3-phosphate => PGP(i-12:0/a-13:0) + Cytidine monophosphate; enzyme: CDP-diacylglycerol--glycerol-3-phosphate 3-phosphatidyltransferase, mitochondrial

References
PMID 3027100, PMID 3755721, PMID 3015943, PMID 1721057, PMID 16682971, PMID 16141072